Metabolic pathways - Oryza sativa japonica (Japanese rice) (RAPDB) (part 14 of 14)
KEGG pathway dosa01100
Organism: Oryza sativa japonica (Japanese rice) (RAPDB) (Eukaryotes > Plants > Monocots > Grass family)
Derived from the reference map by orthology, which does not show that the pathway is active here.

Further reactions:
- Typhasterol <=> Castasterone. Typhasterol + NADPH + H+ + Oxygen <=> Castasterone + NADP+ + H2O (R07470, EC 1.14.-.-). Catalysed by typhasterol/6-deoxotyphasterol 2alpha-hydroxylase: Os08g0456200, Os09g0441100, Os09g0441400.
- 9-cis-Retinol <=> 9-cis-Retinal. 9-cis-Retinol + NADP+ <=> 9-cis-Retinal + NADPH + H+ (R08383, EC 1.1.1.-). Catalysed by dehydrogenase/reductase SDR family member 4: Os09g0133200.
- N-Acetyl-D-galactosamine <=> N-Acetyl-alpha-D-galactosamine 1-phosphate. N-Acetyl-D-galactosamine + ATP <=> N-Acetyl-alpha-D-galactosamine 1-phosphate + ADP (R08967, EC 2.7.1.157). Catalysed by N-acetylgalactosamine kinase: (RAP-DB) Os03g0832600 (Os03g0832600).
- 7(1)-Hydroxychlorophyll a <=> Chlorophyll b. 7(1)-Hydroxychlorophyll a + NAD+ <=> Chlorophyll b + NADH + H+ (R09069, EC 1.1.1.294). Catalysed by chlorophyll(ide) b reductase: Os01g0227100.
- Chlorophyll b <=> Chlorophyllide b. Chlorophyllide b + Phytyl diphosphate <=> Chlorophyll b + Diphosphate (R09067, EC 2.5.1.62). Catalysed by chlorophyll/bacteriochlorophyll a synthase: Os05g0349700.
- Chlorophyll b <=> Chlorophyllide b. Chlorophyll b + H2O <=> Chlorophyllide b + Phytol (R09068, EC 3.1.1.14). Catalysed by chlorophyllase: Os10g0419600.
- 7(1)-Hydroxychlorophyll a <=> Chlorophyll b. 7(1)-Hydroxychlorophyll a + NADP+ <=> Chlorophyll b + NADPH + H+ (R09070, EC 1.1.1.294). Catalysed by chlorophyll(ide) b reductase: Os01g0227100.
- 7(1)-Hydroxychlorophyll a <=> Chlorophyll a. 7(1)-Hydroxychlorophyll a + 2 Reduced ferredoxin + 2 H+ <=> Chlorophyll a + 2 Oxidized ferredoxin + H2O (R09071, EC 1.17.7.2). Catalysed by 7-hydroxymethyl chlorophyll a reductase: Os04g0320100.
- Links Long-chain acyl-CoA and CoA. Long-chain acyl-CoA + H2O <=> Long-chain fatty acid + CoA (R09450, EC 3.1.2.2). Catalysed by acyl-coenzyme A thioesterase 1/2/4: Os04g0558400.
- Leukotriene C4 <=> Leukotriene D4. Leukotriene C4 + H2O <=> Leukotriene D4 + L-Glutamate (R09875, EC 3.4.19.14). Catalysed by gamma-glutamyltranspeptidase / glutathione hydrolase / leukotriene-C4 hydrolase: Os01g0151400, (RAP-DB) Os01g0151500.
- Linamarin <=> Acetone cyanohydrin. Linamarin + H2O <=> Acetone cyanohydrin + beta-D-Glucose (R10040, EC 3.2.1.21). Catalysed by beta-glucosidase: Os01g0930800, Os03g0212800, Os04g0474500, Os04g0474800, Os04g0474900, Os05g0365600, Os05g0366000, Os05g0366600, Os06g0683300, Os08g0509200, Os08g0509400, Os09g0491100, Os09g0511600, Os09g0511900, Os10g0323500, Os11g0184200; beta-glucosidase: Os01g0771900, Os02g0131400, Os03g0749100, Os03g0749300, Os03g0749500, Os05g0449600; beta-glucosidase: Os01g0508000, Os03g0703000, Os03g0703100, Os04g0513100, Os04g0513400, Os04g0513700, Os07g0656200, Os12g0420100.
- Very-long-chain (3R)-3-hydroxyacyl-CoA <=> Very-long-chain 3-oxoacyl-CoA. Very-long-chain (3R)-3-hydroxyacyl-CoA + NADP+ <=> Very-long-chain 3-oxoacyl-CoA + NADPH + H+ (R10826, EC 1.1.1.330). Catalysed by 17beta-estradiol 17-dehydrogenase / very-long-chain 3-oxoacyl-CoA reductase: Os04g0116600, Os04g0483500, Os06g0299100.
- Very-long-chain (3R)-3-hydroxyacyl-CoA <=> Very-long-chain trans-2,3-dehydroacyl-CoA. Very-long-chain (3R)-3-hydroxyacyl-CoA <=> Very-long-chain trans-2,3-dehydroacyl-CoA + H2O (R10827, EC 4.2.1.134). Catalysed by very-long-chain (3R)-3-hydroxyacyl-CoA dehydratase: Os01g0150500, Os01g0150800, Os04g0271200, Os05g0460800, Os08g0393600.
- 1-Phosphatidyl-1D-myo-inositol 3,5-bisphosphate <=> 1-Phosphatidyl-1D-myo-inositol 5-phosphate. 1-Phosphatidyl-1D-myo-inositol 3,5-bisphosphate + H2O <=> 1-Phosphatidyl-1D-myo-inositol 5-phosphate + Orthophosphate (R10928, EC 3.1.3.95). Catalysed by myotubularin-related protein 1/2: Os08g0556700.
- (S)-2-Aminobutanoate <=> 2-Oxobutanoate. (S)-2-Aminobutanoate + 2-Oxoglutarate <=> 2-Oxobutanoate + L-Glutamate (R10991, EC 2.6.1.42). Catalysed by branched-chain amino acid aminotransferase: Os03g0106400, Os03g0231600, Os04g0559400, Os05g0558400.
- (S)-2-Aminobutanoate <=> 2-Oxobutanoate. L-Alanine + 2-Oxobutanoate <=> Pyruvate + (S)-2-Aminobutanoate (R10992, EC 2.6.1.44). Catalysed by alanine-glyoxylate transaminase / (R)-3-amino-2-methylpropionate-pyruvate transaminase: Os03g0171900, Os03g0338000, Os05g0475400.
- (S)-2-Aminobutanoate <=> gamma-L-Glutamyl-L-2-aminobutyrate. ATP + L-Glutamate + (S)-2-Aminobutanoate <=> ADP + Orthophosphate + gamma-L-Glutamyl-L-2-aminobutyrate (R10993, EC 6.3.2.2). Catalysed by glutamate---cysteine ligase: (RAP-DB) Os05g0129000.
- gamma-L-Glutamyl-L-2-aminobutyrate <=> Ophthalmate. ATP + gamma-L-Glutamyl-L-2-aminobutyrate + Glycine <=> ADP + Orthophosphate + Ophthalmate (R10994, EC 6.3.2.3). Catalysed by glutathione synthase: (RAP-DB) Os11g0642800.
- 1-Phosphatidyl-1D-myo-inositol 3,5-bisphosphate <=> 1-Phosphatidyl-1D-myo-inositol 3-phosphate. 1-Phosphatidyl-1D-myo-inositol 3,5-bisphosphate + H2O <=> 1-Phosphatidyl-1D-myo-inositol 3-phosphate + Orthophosphate (R12124, EC 3.1.3.-). Catalysed by phosphatidylinositol 3,5-bisphosphate 5-phosphatase: Os03g0182400, Os06g0195600, Os08g0109100.
- Polyprenol <=> Dolichol. Dolichol + NADP+ <=> Polyprenol + NADPH + H+ (R12299, EC 1.3.1.94). Catalysed by 3-oxo-5-alpha-steroid 4-dehydrogenase 3 / polyprenol reductase: Os04g0576800.
- Dolichol <=> Dolichyl phosphate. CTP + Dolichol <=> CDP + Dolichyl phosphate (R01018, EC 2.7.1.108). Catalysed by dolichol kinase: Os02g0146500.
- Dolichal <=> ditrans,polycis-Polyprenal. Dolichal + NADP+ <=> ditrans,polycis-Polyprenal + NADPH + H+ (R13444, EC 1.3.1.94). Catalysed by 3-oxo-5-alpha-steroid 4-dehydrogenase 3 / polyprenol reductase: Os04g0576800.
- C22972 <=> C22966 + Hexadecanoic acid. C22972 + H2O <=> C22966 + Hexadecanoic acid (R12687, EC 3.-.-.-). Catalysed by GPI inositol-deacylase: Os09g0266400.
- C22966 <=> C22967. C22966 + H2O <=> C22967 + Unsaturated fatty acid (R13395, EC 3.1.1.-). Catalysed by post-GPI attachment to proteins factor 3: Os05g0220100, Os10g0524100.
- Daidzin <=> Daidzein. Daidzin + H2O <=> Daidzein + beta-D-Glucose (R13051, EC 3.2.1.21). Catalysed by beta-glucosidase: Os01g0771900, Os02g0131400, Os03g0749100, Os03g0749300, Os03g0749500, Os05g0449600; beta-glucosidase: Os01g0508000, Os03g0703000, Os03g0703100, Os04g0513100, Os04g0513400, Os04g0513700, Os07g0656200, Os12g0420100.
- Acyl-[acyl-carrier protein] + Malonyl-[acyl-carrier protein] <=> 3-Oxoacyl-[acyl-carrier protein] + CO2 + Acyl-carrier protein (R02768, EC 2.3.1.179). Catalysed by 3-oxoacyl-[acyl-carrier-protein] synthase II: (RAP-DB) Os02g0196900, (RAP-DB) Os04g0445700, (RAP-DB) Os06g0196600, (RAP-DB) Os07g0616200.

Other genes on the map:
- unnamed protein product (CAA33957.1): ORF36 [K02696]
- unnamed protein product (CAA33962.1): ORF40; pot. PSII component [K02711]
- unnamed protein product (CAA33968.1): ORF44 [K02697]
- unnamed protein product (CAA33974.1): ORF35 [K02718]
- unnamed protein product (CAA33985.1): ORF29 [K03689]
- unnamed protein product (CAA34002.1): atpE; ATPase epsilon subunit [K02114]
- unnamed protein product (CAA34003.1): atpB; ATPase beta subunit [K02112; EC 7.1.2.2, 7.2.2.1]
- unnamed protein product (CAA34015.1): ORF62 [K02724]
- Os01g0222500: Similar to Vacuolar ATP synthase subunit E (EC 3.6.3.14) (V-ATPase E subunit) (Vacuolar proton pump E subunit) [K02150]
- Os01g0300200: Similar to ATP-citrate lyase subunit
- Os01g0501800: Similar to Photosystem II oxygen-evolving complex protein 1 (Fragment) [K02716]
- Os01g0531500
- Os01g0587000: Similar to Vacuolar ATP synthase subunit d (EC 3.6.3.14) (V-ATPase d subunit) (Vacuolar proton pump d subunit) (V-ATPase 41 KDa accessory protein) (DVA41) [K02146]
- Os01g0600000: Similar to Copia-like retroelement pol polyprotein [K02140]
- Os01g0600900: Chlorophyll a-b binding protein 2, chloroplast precursor (LHCII type I CAB-2) (LHCP) [K08912]
- Os01g0610100: Similar to Clone ZZZ51 mRNA sequence [K03661]
- Os01g0612200: Cytochrome c oxidase, subunit Vb family protein [K02265]
- Os01g0642000: Esterase/lipase/thioesterase domain containing protein [K15889; EC 3.1.1.-]
- Os01g0659200: Similar to Vacuolar ATP synthase subunit E (EC 3.6.3.14) (V-ATPase E subunit) (Vacuolar proton pump E subunit) [K02150]
- Os01g0685800: Similar to ATP synthase beta chain, mitochondrial precursor (EC 3.6.3.14) [K02133; EC 7.1.2.2]
- Os01g0711000: Similar to Vacuolar ATP synthase subunit
- Os01g0720500: Similar to Type I chlorophyll a/b-binding protein b (Fragment) [K08912]
- Os01g0773700: Similar to Photosystem II reaction center W protein (PSII 6.1 kDa protein) (Fragment) [K02721]
- Os01g0791150: ATPase, F1 complex, delta/epsilon subunit family protein [K02112; EC 7.1.2.2, 7.2.2.1]
- Os01g0791500: Similar to ATPase subunit 6 [K02126]
- Os01g0830100: Pyridine nucleotide-disulphide oxidoreductase, NAD-binding region domain containing protein [K03885; EC 1.6.5.9]
- Os01g0834200: Similar to T-cell immune regulator 1 transcript variant 3 (Fragment) [K02154]
- Os01g0860601: Similar to Ferredoxin, root R-B1 [K02639]
- Os01g0869800: Similar to Photosystem II subunit PsbS [K03542]
- Os01g0881600: Photosystem II reaction center J protein [K02711]
- Os01g0885000: Similar to Cytochrome c [K08738]
- Os01g0907300: Conserved hypothetical protein [K05291]
- Os01g0935700: Similar to Cytochrome c1 (Fragment) [K00413]
- Os01g0938100: Photosystem II protein PsbW, class I family protein [K08903]
- Os01g0939700
- Os01g0962300: Similar to Vacuolar ATP synthase 16 kDa proteolipid subunit (EC 3.6.3.14) (V- ATPase 16 kDa proteolipid subunit) (Fragment) [K02155]
- Os02g0103800: Similar to Ferredoxin NADP+ reductase (EC 1.18.1.2) (Fragment) [K02641; EC 1.18.1.2]
- Os02g0115700: Catalase isozyme
- Os02g0175400: Similar to Vacuolar H(+)-ATPase subunit
- Os02g0197600: Similar to PSI type III chlorophyll a/b-binding protein [K08909]
- Os02g0219400: Similar to Yarrowia lipolytica chromosome F of strain CLIB99 of Yarrowia lipolytica [K05290]
- Os02g0278700: Similar to Kaurene synthase
- Os02g0520800: Similar to Ubiquinol-cytochrome c reductase iron-sulfur subunit, mitochondrial precursor (EC 1.10.2.2) (Rieske iron-sulfur protein) (RISP) [K00411; EC 7.1.1.8]
- Os02g0541700: Similar to Ubiquinol-cytochrome c reductase complex 7.8 kDa protein (EC 1.10.2.2) (Mitochondrial hinge protein) (CR7) [K00416]
- Os02g0550100: Similar to Vacuolar ATP synthase 16 kDa proteolipid subunit (EC 3.6.3.14) (V- ATPase 16 kDa proteolipid subunit) (Fragment) [K02155]
- Os02g0577300: Galectin, galactose-binding lectin family protein [K14413; EC 2.4.1.-]
- Os02g0578400: Photosystem II oxygen evolving complex protein PsbQ family protein [K08901]
- Os02g0631100: Photosystem II oxygen evolving complex protein PsbQ family protein [K08901]
- Os02g0688900: GPI transamidase subunit PIG-U family protein [K05293]
- The start codon is not identified. (Os02g0701700): Vacuolar (H+)-ATPase G subunit family protein [K02152]
- Os02g0716500: Similar to Delta-12 fatty acid desaturase (Fragment) [K10256; EC 1.14.19.6, 1.14.19.22]
- Os02g0750100: Similar to H(+)-transporting ATP synthase (EC 3.6.1.34) (Fragment) [K02113]
- Os02g0764500: Similar to Lhca5 protein [K08911]
- Os02g0794600: Similar to Copper chaperone COX17-1 [K02260]
- Os02g0797300: Similar to Plasma membrane H+-ATPase (EC 3.6.1.3) [K01535; EC 7.1.2.1]
- Os02g0816800: NAD-dependent epimerase/dehydratase family protein [K03953]
- Os02g0824700: Similar to Vacuolar ATP synthase subunit F (EC 3.6.3.14) (V-ATPase F subunit) (Vacuolar proton pump F subunit) (V-ATPase 14 kDa subunit) [K02151]
- Os03g0100800: Plasma membrane H+-ATPase (EC 3.6.1.3) [K01535; EC 7.1.2.1]
- Os03g0107100: ATPase, P-type, K/Mg/Cd/Cu/Zn/Na/Ca/Na/H-transporter family protein [K01535; EC 7.1.2.1]
- Os03g0129900: NADH-ubiquinone oxidoreductase B18 subunit family protein [K03963]
- Os03g0192400: GRIM-19 family protein [K11353]
- Os03g0251500: Similar to T-cell immune regulator 1 transcript variant 3 (Fragment) [K02154]
- Os03g0278900: ATPase, F0 complex, subunit B/B', bacterial and chloroplast family protein [K02109]
- Os03g0289300: Similar to Phospholipase
- Os03g0295500: CHCH domain containing protein [K03952]
- Os03g0313000: Similar to NADH-ubiquinone oxidoreductase (Fragment) [K03949]
- Os03g0333400: Conserved hypothetical protein [K08902]
- Os03g0352800: Similar to Acyl carrier protein 1 (EC 1.6.5.3) (EC 1.6.99.3) [K03955]
- Os03g0390400: Similar to Cytochrome c oxidase subunit 6b [K02267]
- Os03g0592500: Similar to Photosystem II type II chlorophyll a/b binding protein (Fragment) [K08913]
- Os03g0651000: Glu-tRNAGln amidotransferase,
- Os03g0659200: Similar to Ferredoxin [K02639]
- Os03g0685000: Similar to Ferredoxin [K02639]
- Os03g0689300: Plasma membrane H+ ATPase (EC 3.6.3.6) (H-ATPase) [K01535; EC 7.1.2.1]
- Os03g0772800: Cytochrome c oxidase, subunit VIa family protein [K02266]
- Os03g0778100: Similar to Photosystem-1 F subunit [K02694]
- Os03g0784700: Ferredoxin--NADP reductase, root isozyme, chloroplast precursor (EC 1.18.1.2) (FNR) [K02641; EC 1.18.1.2]
- Os03g0806900: Similar to Cytochrome-C reductase 14 kDa subunit (EC 1.10.2.2) (Fragment) [K00417]
- Os03g0835900: Similar to Ferredoxin III, chloroplast precursor (Fd III) [K02639]
- Os04g0137500: Similar to Vacuolar ATP synthase subunit F (EC 3.6.3.14) (V-ATPase F subunit) (Vacuolar proton pump F subunit) (V-ATPase 14 kDa subunit) [K02151]
- Os04g0235600: Similar to ATP synthase
- Os04g0238700: Similar to Photosystem II reaction center H protein (Photosystem II 10 kDa phosphoprotein) (PSII-H) [K02709]
- Os04g0310500: Mitochondrial ribosome domain containing protein [K03946]
- Os04g0398500: Similar to Ubiquinol-cytochrome c reductase iron-sulfur subunit, mitochondrial precursor (EC 1.10.2.2) (Rieske iron-sulfur protein) (RISP) [K00411; EC 7.1.1.8]
- Os04g0412200: Similar to Ferredoxin I [K02639]
- Os04g0414700: Conserved hypothetical protein [K14332]
- Os04g0457000: Similar to Chlorophyll a/b-binding protein CP24, photosystem II (Fragment) [K08917]
- Os04g0498200: Similar to Cytochrome c oxidase subunit 6b [K02267]
- Os04g0522800: Photosystem II oxygen evolving complex protein PsbQ family protein [K08901]
- Os04g0601700: Similar to Vacuolar ATP synthase subunit G 1 (EC 3.6.3.14) (V-ATPase G subunit 1) (Vacuolar proton pump G subunit 1) [K02152]
- Os04g0643100: Similar to Vacuolar ATP synthase subunit
- Os04g0656100: Similar to Plasma membrane H+-ATPase-like protein (Fragment) [K01535; EC 7.1.2.1]
- Os04g0660600: ATPase, V0 complex, subunit H family protein [K02153]
- Os04g0690800: 22 kDa protein of photosystem II [K03542]
- Os05g0106100: Similar to Vacuolar ATP synthase 16 kDa proteolipid subunit (EC 3.6.3.14) (V- ATPase 16 kDa proteolipid subunit) (Fragment) [K02155]
- Os05g0127200: Similar to Phospholipase
- Os05g0144000: Membrane bound O-acyl transferase, MBOAT family protein [K25162]
- Os05g0301700: Similar to Cytochrome c1 (Fragment) [K00413]
- Os05g0319800: Similar to Plasma membrane H+ ATPase (EC 3.6.3.6) [K01535; EC 7.1.2.1]
- Os05g0331200: Similar to External rotenone-insensitive NADPH dehydrogenase [K03885; EC 1.6.5.9]
- Os05g0377000: Similar to Acyl carrier protein (ACP) [K03955]
- Os05g0400400: Similar to Ubiquinol-cytochrome c reductase complex 8.0 kDa protein (EC 1.10.2.2) [K00419]
- Os05g0420600: Cytochrome c [K08738]
- Os05g0443500: Similar to Ferredoxin VI, chloroplast precursor (Fd VI) [K02639]
- Os05g0480700: Similar to Vacuolar ATP synthase subunit E (EC 3.6.3.14) (V-ATPase E subunit) (Vacuolar proton pump E subunit) [K02150]
- Os05g0481600: Conserved hypothetical protein [K03945]
- Os05g0508900: Conserved hypothetical protein [K02721]
- Os05g0533800: ATPase, F0 complex, subunit G, mitochondrial family protein [K02140]
- Os05g0553000: ATP synthase beta chain, mitochondrial precursor (EC 3.6.3.14) [K02133; EC 7.1.2.2]
- Os05g0560000: Photosystem I reaction center subunit VI, chloroplast precursor (PSI- H) (Light-harvesting complex I 11 kDa protein) (GOS5 protein) [K02695]
- Os05g0577200: Carboxylesterase, type
- Os05g0593100: Similar to Vacuolar ATP synthase subunit
- Os06g0101600: Plastocyanin, chloroplast precursor [K02638]
- Os06g0107700: Ferredoxin--NADP reductase, leaf isozyme, chloroplast precursor (EC 1.18.1.2) (FNR) [K02641; EC 1.18.1.2]
- Os06g0142700: Cytochrome c oxidase, subunit Vb family protein [K02265]
- Os06g0181500: Similar to Plasma membrane H+-ATPase (EC 3.6.1.3) [K01535; EC 7.1.2.1]
- Os06g0229200: Glycosyl transferase, family 31 protein [K14413; EC 2.4.1.-]
- Os06g0320500: Similar to Light-harvesting complex I (Fragment) [K08907]
- Os06g0568200: Vacuolar ATPase
- Os06g0646500: Similar to ATP synthase delta chain, mitochondrial precursor (EC 3.6.3.14) (Oligomycin sensitivity conferral protein) (OSCP) [K02137]
- Os06g0662000: Similar to Vacuolar H+-ATPase subunit
- Os06g0684000: Similar to External rotenone-insensitive NADPH dehydrogenase [K03885; EC 1.6.5.9]
- Os06g0708100: Carboxylesterase, type
- Os06g0714100: Complex 1 LYR protein family protein [K03965]
- Os06g0727200: Catalase isozyme
- Os07g0105600: Photosystem II oxygen evolving complex protein PsbQ family protein [K08901]
- Os07g0141400: Similar to 23 kDa polypeptide of photosystem II [K02717]
- Os07g0147500: Similar to Photosystem II 10 kDa polypeptide, chloroplast precursor [K03541]
- Os07g0147900: Similar to Ferredoxin-NADP reductase precursor (Fragment) [K02641; EC 1.18.1.2]
- Os07g0148900: Photosystem I protein-like protein [K02698]
- Os07g0191200: Plasma membrane H+ ATPase (EC 3.6.3.6) [K01535; EC 7.1.2.1]
- Os07g0205000: Similar to Cytochrome-C reductase 14 kDa subunit (EC 1.10.2.2) (Fragment) [K00417]
- Os07g0222800: Acyl carrier protein-like protein [K03955]
- Os07g0416900: Similar to Omega-6 fatty acid desaturase, endoplasmic reticulum isozyme 2 (EC 1.14.19.-) [K10256; EC 1.14.19.6, 1.14.19.22]
- Os07g0417200: Similar to Delta 12 oleic acid desaturase FAD2 [K10256; EC 1.14.19.6, 1.14.19.22]
- Os07g0435300: Photosystem I reaction centre subunit IV/PsaE family protein [K02693]
- Os07g0495200: Similar to ATP synthase delta' chain, mitochondrial precursor (EC 3.6.3.14) [K02134]
- Os07g0513000: Similar to ATP synthase gamma chain, chloroplast (EC 3.6.1.34) (Fragment) [K02115]
- Os07g0544800: Similar to Oxygen-evolving enhancer protein 3-2, chloroplast precursor (OEE3) (16 kDa subunit of oxygen evolving system of photosystem II) (OEC 16 kDa subunit) (Ferredoxin-NADP reductase binding protein) (BP) [K08901]
- Os07g0558400: Similar to Chlorophyll a/b-binding protein CP29 precursor [K08915]
- Os07g0562700: Similar to Type III chlorophyll a/b-binding protein (Fragment) [K08914]
- Os07g0564500: Pyridine nucleotide-disulphide oxidoreductase, NAD-binding region domain containing protein [K03885; EC 1.6.5.9]
- Os07g0577600: Similar to Type II chlorophyll a/b binding protein from photosystem I precursor [K08908]
- Os07g0585800: Similar to NADH-ubiquinone oxidoreductase 18 kDa subunit (EC 1.6.5.3) (EC 1.6.99.3) (Complex I-18KD) (CI-18KD) (Fragment) [K03937]
- Os07g0640100: Complex 1 LYR protein family protein [K03950]
- Os07g0694000: Similar to Phospholipase
- Os08g0104600: Ferredoxin I, chloroplast precursor (Anti-disease protein 1) [K02639]
- Os08g0119800: Similar to Photosystem II core complex proteins psbY, chloroplast precursor (L- arginine metabolising enzyme) (L-AME) [K02723]
- Os08g0161700: Conserved hypothetical protein [K03939]
- Os08g0200300: Similar to Photosystem II 10 kDa polypeptide (Fragment) [K03541]
- Os08g0246400: Similar to Ubiquinol-cytochrome c reductase complex 14 kDa protein (EC 1.10.2.2) (CR14) [K00417]
- Os08g0250200: ATPase, F1 complex, epsilon subunit, mitochondrial family protein [K02135]
- Os08g0347500: Photosystem II oxygen evolving complex protein PsbP family protein [K02717]
- Os08g0435900: Similar to LHC I type IV chlorophyll binding protein (Fragment) [K08910]
- Os08g0478200: Similar to ATP synthase
- Os08g0512700: Similar to 3-hydroxy-3-methylglutaryl coenzyme
- Os08g0556600: Conserved hypothetical protein [K03938]
- Os08g0560900: Similar to Photosystem I reaction center subunit II, chloroplast precursor (Photosystem I 20 kDa subunit) (PSI-D) [K02692]
- Os09g0296800: Chlorophyll A-B binding protein family protein [K14172]
- Os09g0346500: Similar to Chlorophyll a-b binding protein, chloroplast precursor (LHCII type I CAB) (LHCP) [K08912]
- Os09g0420700: Similar to Cox17p [K02260]
- Os09g0439500: Similar to Type II chlorophyll a/b binding protein from photosystem I precursor [K08908]
- Os09g0481200: Similar to Photosystem I reaction center subunit V (PSI-G) (Photosystem I 9 kDa protein) (Fragment) [K08905]
- Os09g0492700: Similar to 3-hydroxy-3-methylglutaryl coenzyme
- Os09g0511700: Similar to Prunasin hydrolase isoform PH
- Os10g0320400: Similar to ATP synthase gamma chain, mitochondrial precursor (EC 3.6.3.14) [K02136]
- Os10g0355100: ATPase, F0 complex, subunit
- Os10g0356500: Similar to Photosystem II P680 chlorophyll [K02704]
- Os10g0527100: Chloroplast ATP synthase a chain precursor (EC 3.6.3.14) (ATPase subunit IV) [K02108]
- Os10g0576000: Conserved hypothetical protein [K03966]
- Os10g0579300: NADH:ubiquinone oxidoreductase 17.2 kD subunit family protein [K11352]
- Os11g0162200: Similar to Ubiquinol-cytochrome c reductase complex 7.8 kDa protein (EC 1.10.2.2) (Mitochondrial hinge protein) (CR7) [K00416]
- Os11g0169900: Similar to Vacuolar ATP synthase 16 kDa proteolipid subunit (EC 3.6.3.14) (V- ATPase 16 kDa proteolipid subunit) (Fragment) [K02155]
- Os11g0242800: Similar to ASCAB9-A (ASCAB9-B) (Fragment) [K08916]
- Os11g0479232: Gpi16 subunit, GPI transamidase component family protein [K05292]
- Os11g0485200: ATPase, P-type, K/Mg/Cd/Cu/Zn/Na/Ca/Na/H-transporter family protein [K01535; EC 7.1.2.1]
- Os11g0544800: Similar to Glutamyl-tRNA(Gln) amidotransferase subunit
- Os12g0168900: Similar to Vacuolar ATP synthase 16 kDa proteolipid subunit (EC 3.6.3.14) (V- ATPase 16 kDa proteolipid subunit) (Fragment) [K02155]
- Os12g0170600: Similar to Alpha-1,4-fucosyltransferase [K14412; EC 2.4.1.65]
- Os12g0189400: Similar to Photosystem I reaction centre subunit N, chloroplast precursor (PSI- N) [K02701]
- Os12g0207500: Similar to ATP synthase beta chain (EC 3.6.3.14) [K02112; EC 7.1.2.2, 7.2.2.1]
- Os12g0420400: Similar to Photosystem I reaction center subunit XI, chloroplast precursor (PSI- L) (PSI subunit V) [K02699]
- Os12g0638700: Plasma membrane H+ ATPase (EC 3.6.3.6) [K01535; EC 7.1.2.1]
- atp1: ATP synthase F0 subunit 1 [K02132]
- atp6: ATP synthase F0 subunit 6 [K02126]
- atp9: ATP synthase F0 subunit 9 [K02128]
- atpA: ATPase alpha subunit [K02111; EC 7.1.2.2, 7.2.2.1]
- atpF: ATPase I subunit [K02109]
- atpH: ATPase III subunit [K02110]
- atpI: ATPase a subunit [K02108]
- cob: Apocytochrome b [K00412]
- cox1: Cytochrome c oxidase subunit1 [K02256; EC 7.1.1.9]
- cox2: Cytochrome c oxidase subunit 2 [K02261]
- cox3: Cytochrome c oxidase subunit 3 [K02262]
- orfB: ORFB protein [K02109]
- petA: cytochrome f [K02634]
- petB: cytochrome B6 [K02635]
- petD: cytochrome b/f [K02637]
- petE: cytochrome b /f complex subunit 5 [K02640]
- psbB: PSII 47kDa protein [K02704]
- psbC: PSII 43kDa protein [K02705]
- psbE: PSII cytochrome b559 [K02707]
- psbF: PSII cytochrome b559 [K02708]
- psbH: PSII 10kDa phosphoprotein [K02709]
- psbI: PSII I protein [K02710]
- psbK: PSII K protein [K02712]
- psbL: PSII L protein [K02713]
- psbM: PSII low MW protein [K02714]

Modules complete in this genome:
- Tocopherol/tocotorienol biosynthesis, homogentisate + phytyl/geranylgeranyl-PP => tocopherol/tocotorienol (M00112)
- Jasmonic acid biosynthesis (M00113)
- Valine/isoleucine biosynthesis, pyruvate => valine / 2-oxobutanoate => isoleucine (M00019)
- Serine biosynthesis, glycerate-3P => serine (M00020)
- Cysteine biosynthesis, serine => cysteine (M00021)
- Shikimate pathway, phosphoenolpyruvate + erythrose-4P => chorismate (M00022)
- GABA (gamma-Aminobutyrate) shunt (M00027)
- Riboflavin biosynthesis, plants and bacteria, GTP => riboflavin/FMN/FAD (M00125)
- Ethylene biosynthesis, methionine => ethylene (M00368)
- C10-C20 isoprenoid biosynthesis, bacteria (M00364)
- C10-C20 isoprenoid biosynthesis, plants (M00366)
- Ornithine biosynthesis, glutamate => ornithine (M00028)
- Pyrimidine degradation, uracil => beta-alanine, thymine => 3-aminoisobutanoate (M00046)
- De novo purine biosynthesis, PRPP + glutamine => IMP (M00048)
- Adenine ribonucleotide biosynthesis, IMP => ADP,ATP (M00049)
- Guanine ribonucleotide biosynthesis, IMP => GDP,GTP (M00050)
- Pyrimidine ribonucleotide biosynthesis, UMP => UDP/UTP,CDP/CTP (M00052)
- Inositol phosphate metabolism, Ins(1,3,4)P3 => phytate (M00132)
- Polyamine biosynthesis, arginine => ornithine => putrescine (M00134)
- Deoxyribonucleotide biosynthesis, ADP/GDP/CDP/UDP => dATP/dGTP/dCTP/dUTP (M00053)
- Methionine salvage pathway (M00034)
- Leucine degradation, leucine => acetoacetate + acetyl-CoA (M00036)
- Tyrosine biosynthesis, chorismate => arogenate => tyrosine (M00040)
- beta-Oxidation, acyl-CoA synthesis (M00086)
- Flavanone biosynthesis, phenylalanine => naringenin (M00137)
- C1-unit interconversion, prokaryotes (M00140)
- NADH:ubiquinone oxidoreductase, mitochondria (M00142)
- Monolignol biosynthesis, phenylalanine/tyrosine => monolignol (M00039)
- Tyrosine degradation, tyrosine => homogentisate (M00044)
- NADH dehydrogenase (ubiquinone) Fe-S protein/flavoprotein complex, mitochondria (M00143)
- NAD(P)H:quinone oxidoreductase, chloroplasts and cyanobacteria (M00145)
- Succinate dehydrogenase (ubiquinone) (M00148)
- Citrate cycle, first carbon oxidation, oxaloacetate => 2-oxoglutarate (M00010)
- Glyoxylate cycle (M00012)
- Glycolysis, core module involving three-carbon compounds (M00002)
- Gluconeogenesis, oxaloacetate => fructose-6P (M00003)
- Pentose phosphate pathway (Pentose phosphate cycle) (M00004)
- PRPP biosynthesis, ribose-5P => PRPP (M00005)
- Pentose phosphate pathway, oxidative phase, glucose-6P => ribulose-5P (M00006)
- Glycolysis (Embden-Meyerhof pathway), glucose => pyruvate (M00001)
- Abscisic acid biosynthesis, plants, 9'-cis-neoxanthin/9-cis-violaxanthin => abscisic acid (M00372)
- Ascorbate biosynthesis, plants, fructose-6P => ascorbate (M00114)
- Glutathione biosynthesis, glutamate => glutathione (M00118)
- Fatty acid elongation in endoplasmic reticulum (M00415)
- Pentose phosphate pathway, non-oxidative phase, fructose-6P => ribose-5P (M00007)
- Proline biosynthesis, glutamate => proline (M00015)
- Methionine biosynthesis, aspartate => homoserine => methionine (M00017)
- Threonine biosynthesis, aspartate => homoserine => threonine (M00018)
- Coenzyme A biosynthesis, pantothenate => CoA (M00120)
- Heme biosynthesis, plants and bacteria, glutamate => heme (M00121)
- Biotin biosynthesis, pimeloyl-ACP/CoA => biotin (M00123)
- Lycopene biosynthesis, geranylgeranyl-PP => lycopene (M00097)
- Acylglycerol degradation (M00098)
- Sphingosine biosynthesis (M00099)
- Sphingosine degradation (M00100)
- C4-dicarboxylic acid cycle, phosphoenolpyruvate carboxykinase type (M00170)
- C4-dicarboxylic acid cycle, NAD - malic enzyme type (M00171)
- C4-dicarboxylic acid cycle, NADP - malic enzyme type (M00172)
- Cytochrome bc1 complex respiratory unit (M00151)
- UDP-Glc biosynthesis, Glc => UDP-Glc (M00549)
- Betaine biosynthesis, choline => betaine (M00555)
- Glycine cleavage system (M00621)
- Assimilatory nitrate reduction, nitrate => ammonia (M00531)
- Photorespiration (M00532)
- N-glycosylation by oligosaccharyltransferase (M00072)
- N-glycan precursor trimming (M00073)
- F-type ATPase, prokaryotes and chloroplasts (M00157)
- Leucine biosynthesis, 2-oxoisovalerate => 2-oxoisocaproate (M00432)
- Pectin degradation (M00081)
- Fatty acid biosynthesis, elongation (M00083)
- Photosystem II (M00161)
- CAM (Crassulacean acid metabolism), dark (M00168)
- Pyruvate oxidation, pyruvate => acetyl-CoA (M00307)
- beta-Oxidation (M00087)
- Triacylglycerol biosynthesis (M00089)
- Phosphatidylethanolamine (PE) biosynthesis, ethanolamine => PE (M00092)
- Ceramide biosynthesis (M00094)
- Photosystem I (M00163)
- Reductive pentose phosphate cycle (Calvin cycle) (M00165)
- CAM (Crassulacean acid metabolism), light (M00169)
- Arginine biosynthesis, ornithine => arginine (M00844)
- Glycogen biosynthesis, glucose-1P => glycogen/starch (M00854)
- Lipoic acid biosynthesis, plants and bacteria, octanoyl-ACP => dihydrolipoyl-E2/H (M00881)
- Lipoic acid biosynthesis, eukaryotes, octanoyl-ACP => dihydrolipoyl-H (M00882)
- UDP-GlcNAc biosynthesis, eukaryotes, Fru-6P => UDP-GlcNAc (M00892)
- Phenylalanine biosynthesis, chorismate => arogenate => phenylalanine (M00910)
- Gibberellin A12 biosynthesis, plants, GAPP => GA12 (M00927)
- Proline degradation, proline => glutamate (M00970)
- Proline metabolism (M00972)
- Plastoquinone biosynthesis, homogentisate + solanesyl-PP => plastoquinol (M00933)
- Pyridoxal phosphate biosynthesis, R5P + glyceraldehyde-3P + glutamine => pyridoxal-P (M00916)
- Thiamine biosynthesis, plants, AIR (+ NAD+) => TMP/thiamine/TPP (M00897)
- Thiamine salvage pathway, HMP/HET => TMP (M00899)
- Gibberellin A4/A1 biosynthesis, plants, GA12/GA53 => GA4/GA1 (M00928)
- UDP-L-Ara biosynthesis, L-Ala => UDP-L-Ala (M00998)
- GDP-L-Fuc biosynthesis, GDP-Man => GDP-L-Fuc (M01016)
- UDP-Xyl/L-Ara biosynthesis, UDP-Glc => UDP-Xyl => UDP-L-Ala (M00997)
- Lutein biosynthesis, plants, lycopene => lutein (M01040)
- UDP-GlcA/GalA biosynthesis, UDP-Glc => UDP-GlcA => UDP-GalA (M00999)
- Sulfoquinovosyldiacylglycerol (SQDG) biosynthesis, glucose-1P => SQDG (M01048)
- UDP-L-Rha biosynthesis, UDP-Glc => UDP-L-Rha (M01021)
- UDP-GlcA biosynthesis, myo-inositol => GlcA => UDP-GlcA (M00994)
- Xanthophyll cycle (M01046)
- UDP-GlcNAc biosynthesis, GlcNAc => UDP-GlcNAc (M01003)
- GDP-Man biosynthesis, Man => GDP-Man (M01015)
- Assimilatory sulfate reduction, plants, sulfate => H2S (M00987)
- Zeaxanthin biosynthesis, lycopene => beta-carotene => zeaxanthin (M01045)
- GDP-L-Fuc biosynthesis, L-Fuc => GDP-L-Fuc (M01001)
- GDP-Man biosynthesis, Fru-6P => GDP-Man (M01000)

Related pathways:
- Glycolysis / Gluconeogenesis; Citrate cycle (TCA cycle); Pentose phosphate pathway; Pentose and glucuronate interconversions; Fructose and mannose metabolism; Galactose metabolism; Ascorbate and aldarate metabolism; Fatty acid biosynthesis; Fatty acid elongation; Fatty acid degradation; Cutin, suberine and wax biosynthesis; Steroid biosynthesis; Ubiquinone and other terpenoid-quinone biosynthesis; Oxidative phosphorylation; Photosynthesis; Photosynthesis - antenna proteins; Arginine biosynthesis; Purine metabolism; Caffeine metabolism; Pyrimidine metabolism; Alanine, aspartate and glutamate metabolism; Glycine, serine and threonine metabolism; Monobactam biosynthesis; Cysteine and methionine metabolism; Valine, leucine and isoleucine degradation; Valine, leucine and isoleucine biosynthesis; Lysine biosynthesis; Lysine degradation; Arginine and proline metabolism; Histidine metabolism; Tyrosine metabolism; Phenylalanine metabolism; Tryptophan metabolism; Phenylalanine, tyrosine and tryptophan biosynthesis; Benzoxazinoid biosynthesis; beta-Alanine metabolism; Taurine and hypotaurine metabolism; Phosphonate and phosphinate metabolism; Selenocompound metabolism; Cyanoamino acid metabolism; D-Amino acid metabolism; Glutathione metabolism; Starch and sucrose metabolism; N-Glycan biosynthesis; Other glycan degradation; Various types of N-glycan biosynthesis; Other types of O-glycan biosynthesis; Amino sugar and nucleotide sugar metabolism; Polyketide sugar unit biosynthesis; Glycosaminoglycan degradation; Exopolysaccharide biosynthesis; Glycerolipid metabolism; Inositol phosphate metabolism; Glycosylphosphatidylinositol (GPI)-anchor biosynthesis; Glycerophospholipid metabolism; Ether lipid metabolism; Arachidonic acid metabolism; Linoleic acid metabolism; alpha-Linolenic acid metabolism; Sphingolipid metabolism; Glycosphingolipid biosynthesis - lacto and neolacto series; Glycosphingolipid biosynthesis - globo and isoglobo series; Glycosphingolipid biosynthesis - ganglio series; Pyruvate metabolism; Glyoxylate and dicarboxylate metabolism; Propanoate metabolism; Butanoate metabolism; C5-Branched dibasic acid metabolism; One carbon pool by folate; Carbon fixation by Calvin cycle; Thiamine metabolism; Riboflavin metabolism; Vitamin B6 metabolism; Nicotinate and nicotinamide metabolism; Pantothenate and CoA biosynthesis; Biotin metabolism; Lipoic acid metabolism; Folate biosynthesis; Porphyrin metabolism; Terpenoid backbone biosynthesis; Monoterpenoid biosynthesis; Diterpenoid biosynthesis; Brassinosteroid biosynthesis; Carotenoid biosynthesis; Zeatin biosynthesis; Sesquiterpenoid and triterpenoid biosynthesis; Nitrogen metabolism; Sulfur metabolism; Phenylpropanoid biosynthesis; Flavonoid biosynthesis; Anthocyanin biosynthesis; Flavone and flavonol biosynthesis; Isoquinoline alkaloid biosynthesis; Tropane, piperidine and pyridine alkaloid biosynthesis; Betalain biosynthesis; Glucosinolate biosynthesis; Biosynthesis of various plant secondary metabolites; Biosynthesis of unsaturated fatty acids
